Butanoate metabolism in Acinetobacter baumannii Naval 13
Subsystem of AGORA2 Acinetobacter baumannii Naval 13, a genome-scale metabolic model of Acinetobacter baumannii Naval 13, version 2.01. It holds 11 reactions and 22 genes.

1. (S)-3-Hydroxybutanoyl-coa[c] 3-epimerase (3HBCOAE), EC 5.1.2.3
   (S)-3-hydroxybutanoyl-CoA(4-) <=> (R)-3-hydroxybutanoyl-CoA(4-)  (cytosol)
   Genes: ACINNAV13_RS16625 or ACINNAV13_RS18675

2. Acetyl-CoA:acetoacetyl-CoA transferase, reversible (ACACCTr), EC 2.8.3.8
   Acetoacetyl-CoA + Acetate <=> Acetoacetate + Acetyl-CoA  (cytosol)
   Genes: unknown gene and ACINNAV13_RS05785

3. acetoin dehydrogenase complex (ACTNDH), EC 2.3.1.190
   (R)-Acetoin + Coenzyme A + Nicotinamide adenine dinucleotide <=> Acetaldehyde + Acetyl-CoA + proton + Nicotinamide adenine dinucleotide - reduced  (cytosol)
   Genes: ACINNAV13_RS05620 and ACINNAV13_RS05625 and ACINNAV13_RS05615 and ACINNAV13_RS05630

4. Acetyl-CoA:butyrate-CoA transferase, reversible (BUTCTr), EC 2.8.3.8
   Acetate + Butanoyl-CoA <=> Acetyl-CoA + Butyrate  (cytosol)
   Genes: unknown gene and ACINNAV13_RS05785

5. acyl-CoA dehydrogenase (hexanoyl-CoA) (ACOAD2), EC 1.3.8.1
   proton + trans-Hex-2-enoyl-CoA + Nicotinamide adenine dinucleotide - reduced <=> Hexanoyl-CoA (n-C6:0CoA) + Nicotinamide adenine dinucleotide  (cytosol)
   Genes: ACINNAV13_RS07725 or ACINNAV13_RS07455 or ACINNAV13_RS20485 or ACINNAV13_RS07855 or ACINNAV13_RS13045

6. R R butanediol dehydrogenase (BTDD_RR), EC 1.1.1.4
   R R 2 3 Butanediol + Nicotinamide adenine dinucleotide <=> (R)-Acetoin + proton + Nicotinamide adenine dinucleotide - reduced  (cytosol)
   Genes: ACINNAV13_RS05640

7. Hydroxymethylglutaryl-CoA lyase (HMGL), EC 4.1.3.4
   Hydroxymethylglutaryl-CoA => Acetoacetate + Acetyl-CoA  (cytosol)
   Genes: ACINNAV13_RS11585

8. malate decarboxylating oxidoreductase (decarboxylating) (MALDDH), EC 1.1.1.83
   D-Malate + Nicotinamide adenine dinucleotide => Carbon dioxide + Nicotinamide adenine dinucleotide - reduced + Pyruvate  (cytosol)
   Genes: ACINNAV13_RS10225 and ACINNAV13_RS10225

9. (S,S)-Butane-2,3-diol:NAD+ oxidoreductase (SBTDOX), EC 1.1.1.76
   (S,S)-2,3-Butanediol + Nicotinamide adenine dinucleotide <=> (S)-Acetoin + proton + Nicotinamide adenine dinucleotide - reduced  (cytosol)
   Genes: ACINNAV13_RS05640 or ACINNAV13_RS05635

10. acyl-CoA dehydrogenase (butanoyl-CoA) (ACOAD1), EC 1.3.8.1
   crotonoyl-CoA(4-) + proton + Nicotinamide adenine dinucleotide - reduced <=> Butanoyl-CoA + Nicotinamide adenine dinucleotide  (cytosol)
   Genes: (ACINNAV13_RS07455 or ACINNAV13_RS07725 or ACINNAV13_RS13045 or ACINNAV13_RS07855 or ACINNAV13_RS20485) or (ACINNAV13_RS13365 or ACINNAV13_RS11530 or ACINNAV13_RS18095 or ACINNAV13_RS14730 or ACINNAV13_RS11480)

11. acyl-CoA dehydrogenase (butanoyl-CoA) (ACOAD1fi)
   Butanoyl-CoA + Flavin adenine dinucleotide oxidized => crotonoyl-CoA(4-) + Flavin adenine dinucleotide reduced  (cytosol)
   Genes: ACINNAV13_RS11605

Genes: ACINNAV13_RS16625, ACINNAV13_RS18675, ACINNAV13_RS05785, ACINNAV13_RS07455, ACINNAV13_RS07725, ACINNAV13_RS13045, ACINNAV13_RS07855, ACINNAV13_RS20485, ACINNAV13_RS13365, ACINNAV13_RS11530, ACINNAV13_RS18095, ACINNAV13_RS14730, ACINNAV13_RS11480, ACINNAV13_RS11605, ACINNAV13_RS05620, ACINNAV13_RS05625, ACINNAV13_RS05615, ACINNAV13_RS05630, ACINNAV13_RS05640, ACINNAV13_RS11585, ACINNAV13_RS10225, ACINNAV13_RS05635